Model Exported from COBRA Toolbox (emilpaulitz/PCM): transport
Organism: an organism or community that the file does not name
82 reactions and 6 genes.

1. t_CLT
   gamma-L-Glutamyl-L-cysteine [chloroplast] → gamma-L-Glutamyl-L-cysteine [cytosol]

2. glycolate transporter
   Glycolate [chloroplast] ⇌ Glycolate [cytosol] + photorespiration exchange constraint [chloroplast]

3. glycerate transporter
   Glycerate [chloroplast] ⇌ D-glycerate [cytosol] + photorespiration exchange constraint [chloroplast]

4. t_MEX
   Maltose [chloroplast] → Maltose [cytosol]

5. t_PPT
   Orthophosphate [chloroplast] + Phosphoenolpyruvate [cytosol] ⇌ Orthophosphate [cytosol] + Phosphoenolpyruvate [chloroplast]

6. t_XPT_E4P
   Orthophosphate [chloroplast] + D-Erythrose 4-phosphate [cytosol] → Orthophosphate [cytosol] + Erythrose 4-phosphate [chloroplast]

7. t_XPT_R5P
   Orthophosphate [chloroplast] + D-Ribulose 5-phosphate [cytosol] → Orthophosphate [cytosol] + Ribulose 5-phosphate [chloroplast]

8. t_XPT_X5P
   Orthophosphate [chloroplast] + D-Xylulose 5-phosphate [cytosol] → Orthophosphate [cytosol] + Xylulose 5-phosphate [chloroplast]

9. t_pGlcT
   Glucose [chloroplast] → Glucose [cytosol]

10. AC diffusion
   Acetate [cytosol] ⇌ Acetate [chloroplast]

11. Brittle1 protein transporter
   Adenosine 5-monophosphate [chloroplast] → Adenosine 5-monophosphate [cytosol]

12. NAD transporter
   Adenosine 5-monophosphate [chloroplast] + NAD+ [cytosol] ⇌ NAD+ [chloroplast] + Adenosine 5-monophosphate [cytosol]

13. Brittle1 protein transporter
   Adenosine 5-diphosphate [chloroplast] → Adenosine 5-diphosphate [cytosol]

14. t_NTT
   Adenosine 5-triphosphate [cytosol] + Adenosine 5-diphosphate [chloroplast] ⇌ Adenosine 5-triphosphate [chloroplast] + Adenosine 5-diphosphate [cytosol]

15. Brittle1 protein transporter
   Adenosine 5-triphosphate [chloroplast] → Adenosine 5-triphosphate [cytosol]

16. Import Pi
   3 Adenosine 5-triphosphate [cytosol] + 3 H2O, water [cytosol] → 3 Adenosine 5-diphosphate [cytosol] + Orthophosphate [chloroplast] + 2 Orthophosphate [cytosol] + 3 H+, proton [chloroplast]

17. NAD transporter
   Adenosine 5-diphosphate [chloroplast] + NAD+ [cytosol] ⇌ NAD+ [chloroplast] + Adenosine 5-diphosphate [cytosol]

18. transport, PC
   H+, proton [cytosol] ⇌ H+, proton [chloroplast]

19. Tr_Pyr_H_hc
   H+, proton [cytosol] + Pyruvate [cytosol] ⇌ Pyruvate [chloroplast] + H+, proton [chloroplast]

20. Tr_Pyr_Mal_hc
   Pyruvate [chloroplast] + Malate [cytosol] ⇌ Malate [chloroplast] + Pyruvate [cytosol]

21. t_DiT1
   alpha-Ketoglutarate, 2-Oxoglutarate [cytosol] + Malate [chloroplast] → alpha-Ketoglutarate, 2-Oxoglutarate [chloroplast] + Malate [cytosol]

22. t_DiT2
   Glutamate [chloroplast] + Malate [cytosol] → Glutamate [cytosol] + Malate [chloroplast]

23. Glu importer
   Glutamate [cytosol] → Glutamate [chloroplast]

24. t_DiT1b
   Oxaloacetate [cytosol] + Malate [chloroplast] → Oxaloacetate [chloroplast] + Malate [cytosol]

25. Nucleotide transporter
   Adenosine 5-triphosphate [cytosol] + Adenosine 5-diphosphate [chloroplast] + Orthophosphate [chloroplast] → Adenosine 5-triphosphate [chloroplast] + Adenosine 5-diphosphate [cytosol] + Orthophosphate [cytosol]

26. transport, CAs
   N-Carbamoyl-L-aspartate [chloroplast] ⇌ N-Carbamoyl-L-aspartate [cytosol]

27. transport, CMP
   Cytidine 5-monophosphate [chloroplast] ⇌ Cytidine 5-monophosphate [cytosol]

28. CO2 diffusion
   CO2, carbon dioxide [cytosol] ⇌ CO2, carbon dioxide [chloroplast]

29. transport, Coenzyme-A
   CoA [cytosol] ⇌ CoA [chloroplast]

30. transport, CTP
   Cytidine triphosphate [cytosol] ⇌ Cytidine triphosphate [chloroplast]

31. Fum exporter
   Fumarate [chloroplast] → Fumarate [cytosol]

32. transport, GDP
   Guanosine diphosphate [cytosol] ⇌ Guanosine diphosphate [chloroplast]

33. G6P exporter
   Orthophosphate [chloroplast] + beta-D-glucose 6-phosphate [cytosol] → Orthophosphate [cytosol] + beta-D-glucose 6-phosphate [chloroplast]

34. transport, GTP
   Guanosine triphosphate [cytosol] ⇌ Guanosine triphosphate [chloroplast]

35. H2O diffusion
   H2O, water [cytosol] ⇌ H2O, water [chloroplast]

36. H2S diffusion
   Hydrosulfide [cytosol] ⇌ Hydrosulfide [chloroplast]

37. H-Cys exporter
   Homocysteine [chloroplast] → Homocysteine [cytosol]

38. transport, MOB
   3-Methyl-2-oxobutanoate [chloroplast] ⇌ 3-Methyl-2-oxobutanoate [cytosol]

39. transport, NAR
   Nicotinic acid ribonucleotide [chloroplast] ⇌ Nicotinic acid ribonucleotide [cytosol]

40. NAD transporter
   NAD+ [cytosol] ⇌ NAD+ [chloroplast]

41. NO2 transporter
   Nitrite [cytosol] → Nitrite [chloroplast]

42. O2 diffusion
   O2, oxygen [cytosol] ⇌ O2, oxygen [chloroplast]

43. Phe exporter
   Phenylalanine [chloroplast] → Phenylalanine [cytosol]

44. Polyol transporter 5
   D-Ribose [cytosol] → D-Ribose [chloroplast]

45. PRPP exporter
   5-Phosphoribosyl 1-pyrophosphate [chloroplast] → 5-Phosphoribosyl 1-pyrophosphate [cytosol]

46. Ser exporter
   Serine [chloroplast] → Serine [cytosol]

47. SO4 diffusion
   Sulfate [cytosol] ⇌ Sulfate [chloroplast]

48. TP/Pi translocator
   Orthophosphate [cytosol] + Glyceraldehyde 3-phosphate [chloroplast] ⇌ Orthophosphate [chloroplast] + Glyceraldehyde 3-phosphate [cytosol]

49. TP/Pi translocator
   Orthophosphate [cytosol] + Dihydroxyacetone phosphate [chloroplast] ⇌ Orthophosphate [chloroplast] + Dihydroxyacetone phosphate [cytosol]

50. transport, Uracil
   H+, proton [cytosol] + Uracil [cytosol] → H+, proton [chloroplast] + Uracil [chloroplast]

51. transport, dAD
   (R)-N6-dihydrolipoyl-L-lysyl-(protein) [cytosol] ⇌ (R)-N6-dihydrolipoyl-L-lysyl-(protein) [chloroplast]

52. transport, SA
   Shikimate [chloroplast] ⇌ Shikimate [cytosol]

53. Lys exporter
   Lysine [chloroplast] → Lysine [cytosol]

54. ABC Acyl Transporter D family member 2, chloroplastic
   [FA0705] CoA 16:0 [Palmitoyl-CoA] [outerChloroplastEnvelopeMembrane] → [FA0705] CoA 16:0 [Palmitoyl-CoA] [cytosol]

55. ABC Acyl Transporter D family member 2, chloroplastic
   [FA0705] CoA 18:0 [Stearoyl-CoA] [outerChloroplastEnvelopeMembrane] → [FA0705] CoA 18:0 [Stearoyl-CoA] [cytosol]

56. ABC Acyl Transporter D family member 2, chloroplastic
   [FA0705] CoA 18:1(9Z) [Oleoyl-CoA] [outerChloroplastEnvelopeMembrane] → [FA0705] CoA 18:1(9Z) [Oleoyl-CoA] [cytosol]

57. protein FATTY ACID EXPORT 1, chloroplastic
   [FA0101] FA 16:0 [chloroplast] → [FA0101] FA 16:0 [outerChloroplastEnvelopeMembrane]

58. protein FATTY ACID EXPORT 1, chloroplastic
   [FA0101] FA 18:0 [chloroplast] → [FA0101] FA 18:0 [outerChloroplastEnvelopeMembrane]

59. Protein FATTY ACID EXPORT 1, chloroplastic
   [FA0101] FA 18:1(9Z) [chloroplast] → [FA0101] FA 18:1(9Z) [outerChloroplastEnvelopeMembrane]

60. transport, PC
   [GP0101] PC(16:0/18:2(9Z,12Z)) [cytosol] ⇌ [GP0101] PC(16:0/18:2(9Z,12Z)) [outerChloroplastEnvelopeMembrane]

61. transport, PC
   [GP0101] PC(18:1(9Z)_18:2(9Z,12Z)) [cytosol] ⇌ [GP0101] PC(18:1(9Z)_18:2(9Z,12Z)) [outerChloroplastEnvelopeMembrane]

62. transport, PC
   [GP0101] PC(18:2(9Z,12Z)/18:2(9Z,12Z)) [cytosol] ⇌ [GP0101] PC(18:2(9Z,12Z)/18:2(9Z,12Z)) [outerChloroplastEnvelopeMembrane]

63. transport, PA
   [GP1001] PA(16:0/18:2(9Z,12Z)), eukaryotic [outerChloroplastEnvelopeMembrane] → [GP1001] PA(16:0/18:2(9Z,12Z)), eukaryotic [chloroplastMembrane]
   Genes: At1g19800 and At1g27695 and lcl_NC_048434.1_prot_XP_034682991.1_1298 and At3g06960 and At3g20320

64. transport, PA
   [GP1001] PA(18:1(9Z)_18:2(9Z,12Z)) [outerChloroplastEnvelopeMembrane] → [GP1001] PA(18:1(9Z)_18:2(9Z,12Z)) [chloroplastMembrane]
   Genes: At1g19800 and At1g27695 and lcl_NC_048434.1_prot_XP_034682991.1_1298 and At3g06960 and At3g20320

65. transport, PA
   [GP1001] PA(18:2(9Z,12Z)/18:2(9Z,12Z)) [outerChloroplastEnvelopeMembrane] → [GP1001] PA(18:2(9Z,12Z)/18:2(9Z,12Z)) [chloroplastMembrane]
   Genes: At1g19800 and At1g27695 and lcl_NC_048434.1_prot_XP_034682991.1_1298 and At3g06960 and At3g20320

66. fatty acid binding proteins
   [FA0705] CoA 18:2(9Z,12Z) [Linoleoyl-CoA] [chloroplastMembrane] → [FA0705] CoA 18:2(9Z,12Z) [Linoleoyl-CoA] [cytosol]

67. fatty acid binding proteins
   [FA0705] CoA 18:3(9Z,12Z,15Z) [Linolenoyl-CoA] [chloroplastMembrane] → [FA0705] CoA 18:3(9Z,12Z,15Z) [Linolenoyl-CoA] [cytosol]

68. transport, beta-GG
   3-beta-D-Galactosyl-sn-glycerol [chloroplast] ⇌ 3-beta-D-Galactosyl-sn-glycerol [cytosol]

69. transport, OPDA
   [FA0201] FA 18:4;O [(15Z)-12-Oxophyto-10,15-dienoate] [chloroplastMembrane] ⇌ [FA0201] FA 18:4;O [(15Z)-12-Oxophyto-10,15-dienoate] [cytosol]

70. transport, tRNA
   tRNA(Glu) [cytosol] ⇌ tRNA(Glu) [chloroplast]

71. adomet / adohcy exchange
   S-Adenosylmethionine [chloroplast] + Adenosylhomocysteine [cytosol] ⇌ Adenosylhomocysteine [chloroplast] + S-Adenosylmethionine [cytosol]
   Genes: lcl_NC_048437.1_prot_XP_034692543.1_311
   Note: see doi.org/10.1104/pp.106.086975 , doi.org/10.3389/fpls.2021.643403

72. Ammonia transporter
   Ammonia [cytosol] → Ammonia [chloroplast]

73. Xanthoxin transporter, precursor for ABA production
   Xanthoxin [chloroplast] → Xanthoxin [cytosol]

74. p-ABA transporter, precursor for THF production
   4-Aminobenzoate; p-ABA [chloroplast] → 4-Aminobenzoate; p-ABA [cytosol] + THF biosynthesis ex-/import constraint [chloroplast]

75. Tr_THF
   5,6,7,8-Tetrahydrofolate [cytosol] + THF biosynthesis ex-/import constraint [chloroplast] ⇌ 5,6,7,8-Tetrahydrofolate [chloroplast]

76. trans-zeatin riboside transporter, precursor for zeatin/cytokininin production
   trans-Zeatin riboside [chloroplast] → trans-Zeatin riboside [cytosol]

77. riboflavin transporter
   Riboflavin [chloroplast] → Riboflavin [cytosol]
   Note: Riboflavin produced in chloroplasts and metabolized in plastid, cytosol, mitochondrion according to Sandoval et al 2008 ( 10.1074/jbc.M803416200 )

78. 2-Oxoglutaramate transporter
   2-Oxoglutaramate [cytosol] → 2-Oxoglutaramate [chloroplast]

79. 2-Oxosuccinamate transporter
   2-Oxosuccinamate [cytosol] → 2-Oxosuccinamate [chloroplast]

80. t TPT DAP
   Orthophosphate [cytosol] + Dihydroxyacetone phosphate [chloroplast] + 3-Phosphoglycerate [cytosol] → Orthophosphate [chloroplast] + Dihydroxyacetone phosphate [cytosol] + 3-Phosphoglycerate [chloroplast]

81. TP/Pi translocator
   Orthophosphate [cytosol] + 3-Phosphoglycerate [chloroplast] ⇌ Orthophosphate [chloroplast] + 3-Phosphoglycerate [cytosol]

82. t TPT G3P
   Orthophosphate [cytosol] + Glyceraldehyde 3-phosphate [chloroplast] + 3-Phosphoglycerate [cytosol] → Orthophosphate [chloroplast] + Glyceraldehyde 3-phosphate [cytosol] + 3-Phosphoglycerate [chloroplast]